AGORA2 Streptococcus pneumoniae GA05245, a genome-scale metabolic model of Streptococcus pneumoniae GA05245: subsystems with one or two reactions

Benzoate degradation
- 2-Hydroxymuconate <=> 4-Oxalocrotonate in the cytosol. 4-oxalocrotonate tautomerase (EC 5.3.2.6), encoded by CN83_RS0104890.

Fatty acid oxidation
- acyl carrier protein + Acetyl-CoA <=> Acetyl-ACP + CoA in the cytosol. Acetyl Coenzyme A Acp Transacylase (EC 2.3.1.38), encoded by CN83_RS0102000 and CN83_RS0101975.
- acyl carrier protein + Malonyl-CoA <=> CoA + Malonyl-[acyl-carrier protein] in the cytosol. Malonyl Coenzyme A-Acp Transacylase (EC 2.3.1.85), encoded by CN83_RS0101990.

Ascorbate and aldarate metabolism
- L-ascorbate-6-phosphate + H2O => 3-keto-L-gulonate-6-phosphate + H+ in the cytosol. L-ascorbate 6-phosphate lactonase (EC 3.1.1.-), encoded by CN83_RS0110210.

Biotin metabolism
- Holocarboxylase (biotin covalent bound to Lys residue of apoC) + ATP + Bicarbonate => ADP + Carboxybiotin-carboxyl-carrier protein + H+ + phosphate in the cytosol. biotin-carboxyl-carrier-protein:carbon-dioxide ligase (ADP-forming), encoded by CN83_RS0102015 and CN83_RS0102005 and unknown gene and CN83_RS0109390.

Citric acid cycle
- Fumarate + Menaquinol 8 => Menaquinone 8 + Succinate in the cytosol. fumarate reductase (EC 1.3.99.1), no gene assigned.
- 2-Demethylmenaquinol 8 + Fumarate => 2-Demethylmenaquinone 8 + Succinate in the cytosol. fumarate reductase (EC 1.3.99.1), no gene assigned.

Nucleotide sugar metabolism
- dTTP + D-Glucose 1-phosphate + H+ => dTDP-glucose(2-) + Diphosphate in the cytosol. Glucose-1-Phosphate Thymidylyltransferase (EC 2.7.7.24), encoded by CN83_RS0101720.
- dTDP-glucose(2-) => dTDP-4-dehydro-6-deoxy-alpha-D-glucose(2-) + H2O in the cytosol. DTDPglucose 4, 6-Dehydratase (EC 4.2.1.46), encoded by CN83_RS0101730.

Lipopolysaccharide biosynthesis
- phosphate + Sucrose <=> D-Fructose + D-Glucose 1-phosphate in the cytosol. Glucosyltransferase IV, reversible (EC 2.4.1.-), encoded by CN83_RS0109360.
- dTDP-4-dehydro-6-deoxy-L-mannose(2-) + H+ + NADPH <=> dTDP-L-rhamnose + NADP+ in the cytosol. dTDP-4-dehydrorhamnose reductase, reversible (EC 1.1.1.133), encoded by CN83_RS0101735.

tRNA Charging
- L-Glutamyl-tRNA(Glu) + H+ + NADPH => L-Glutamate 1-semialdehyde + NADP+ + tRNA (Glu) in the cytosol. glutamyl-tRNA reductase (EC 1.2.1.70), no gene assigned.
- ATP + L-glutamate + tRNA (Glu) => AMP + L-Glutamyl-tRNA(Glu) + Diphosphate in the cytosol. Glutamyl-tRNA synthetase (EC 6.1.1.17), encoded by CN83_RS0110525.

Miscellaneous
- CO2 + H2O <=> H+ + Bicarbonate in the cytosol. Carboxylic Acid Dissociation (EC 4.2.1.1), encoded by CN83_RS0100140.

Biosynthesis of siderophore group nonribosomal peptides
- H2O + Isochorismate => 2,3-Dihydro-2,3-dihydroxybenzoate + Pyruvate in the cytosol. isochorismatase (EC 3.3.2.1), encoded by CN83_RS0108540.

Glyoxylate and dicarboxylate metabolism
- 2-phosphonatoglycolate(3-) + H2O => glycolate + phosphate in the cytosol. Phosphoglycolate Phosphatase (EC 3.1.3.18), encoded by CN83_RS0100535.

Oxidative phosphorylation
- H2O + Diphosphate => H+ + 2 phosphate in the cytosol. Inorganic Diphosphatase (EC 3.6.1.1), encoded by CN83_RS0107495.

Lipoate metabolism
- ATP + Lipoate <=> lipoyl-AMP(1-) + Diphosphate in the cytosol. RE1944 (EC 2.3.1.65), encoded by CN83_RS0105830.

ROS detoxification
- 2 H+ + 2 superoxide => Hydrogen peroxide + O2 in the cytosol. Superoxide Dismutase (EC 1.15.1.1), encoded by CN83_RS0103640.
- Hydrogen peroxide + Reduced thioredoxin => 2 H2O + Oxidized thioredoxin in the cytosol. hydrogen peroxide reductase (thioredoxin) (EC 1.11.1.7), encoded by CN83_RS0108720.

Others
- H2O + Peptide-L-methionine + Oxidized thioredoxin <=> Peptide-L-methionine (R)-S-oxide + Reduced thioredoxin in the cytosol. Peptide-methionine thioredoxin-disulfide S-oxidoreductase, encoded by CN83_RS0106625 or CN83_RS0103180.

Sulfur metabolism
- H+ + NADPH + Oxidized thioredoxin <=> NADP+ + Reduced thioredoxin in the cytosol. Thioredoxin reductase (EC 1.8.1.9), encoded by CN83_RS0107640 or CN83_RS0107110.

Methane metabolism
- formaldehyde + D-xylulose 5-phosphate(2-) <=> glycerone + Glyceraldehyde 3-phosphate in the cytosol. D-Xylulose-5-phosphate:formaldehyde glycolaldehydetransferase, no gene assigned.

Unassigned
- ATP + D-glycerate => 3-Phospho-D-glycerate + ADP + H+ in the cytosol. ATP:(R)-Glycerate 3-Phosphotransferase Ec:2.7.1.31, encoded by CN83_RS0108600 or CN83_RS0105350 or CN83_RS0102720.